Swainston2016 - Reconstruction of human metabolic network (Recon 2.2) (WalhoutLab/eFPA): NAD metabolism
Organism: an organism or community that the file does not name
25 reactions and 20 genes.

reaction | equation | compartment | EC | gene rule | PMID
NADNe: NAD nucleosidase,extracellular | H2O + NAD(1-) → ADP-D-ribose(2-) + H+ + nicotinamide | extracellular space | 3.2.2.5 | HGNC:1667 | -
NADPNe: NADP nucleosidase,extracellular | H2O + NADP(3-) → ADP-D-ribose 2'-phosphate(4-) + H+ + nicotinamide | extracellular space | 3.2.2.6 | HGNC:1667 | -
NMNATm: nicotinamide-nucleotide adenylyltransferase, mitochondrial | ATP(4-) + H+ + NMN(-) → NAD(1-) + diphosphate(3-) | mitochondrion | 2.7.7.1 | HGNC:20989 | -
NADKm: NAD kinase  mitochondrial | ATP(4-) + NAD(1-) → ADP(3-) + H+ + NADP(3-) | mitochondrion | 2.7.1.23 | HGNC:26404 | -
THD1m: NAD(P) transhydrogenase | H+ [cytoplasm] + NADH(2-) [mitochondrion] + NADP(3-) [mitochondrion] → H+ [mitochondrion] + NAD(1-) [mitochondrion] + NADPH(4-) [mitochondrion] | several | 1.6.1.2 | HGNC:7863 | -
NMNATn: nicotinamide-nucleotide adenylyltransferase | ATP(4-) + H+ + NMN(-) → NAD(1-) + diphosphate(3-) | nucleus | 2.7.7.1 | HGNC:17877 | -
NNATm: nicotinate-nucleotide adenylyltransferase, mitochondrial | ATP(4-) + H+ + nicotinate D-ribonucleotide(2-) → deamido-NAD(+) + diphosphate(3-) | mitochondrion | 2.7.7.18 | HGNC:20989 | -
NNATn: nicotinate-nucleotide adenylyltransferase | ATP(4-) + H+ + nicotinate D-ribonucleotide(2-) → deamido-NAD(+) + diphosphate(3-) | nucleus | 2.7.7.18 | HGNC:17877 | -
PNP: purine-nucleoside phosphorylase | phosphate + N-ribosylnicotinamide ⇌ H+ + nicotinamide + alpha-D-ribose 1-phosphate(2-) | cytoplasm | 3.4.2.1 | HGNC:7892 | -
NMNS: NMN synthetase | H+ + nicotinamide + 5-O-phosphonato-alpha-D-ribofuranosyl diphosphate(5-) → NMN(-) + diphosphate(3-) | cytoplasm | 2.4.2.12 | HGNC:30092 | -
NMNATr: nicotinamide-nucleotide adenylyltransferase | ATP(4-) + H+ + NMN(-) ⇌ NAD(1-) + diphosphate(3-) | cytoplasm | - | HGNC:16789 or HGNC:20989 | -
NADK: NAD kinase | ATP(4-) + NAD(1-) → ADP(3-) + H+ + NADP(3-) | cytoplasm | 2.7.1.23 | HGNC:29831 | -
NADPN: NADP nucleosidase | H2O + NADP(3-) → ADP-D-ribose 2'-phosphate(4-) + H+ + nicotinamide | cytoplasm | 3.2.2.6 | - | -
NNMT: Nicotinamide N-methyltransferase | S-adenosyl-L-methionine + nicotinamide → 1-methylnicotinamide + S-adenosyl-L-homocysteine | cytoplasm | 2.1.1.1 | HGNC:7861 | -
NADN: NAD nucleosidase | H2O + NAD(1-) → ADP-D-ribose(2-) + H+ + nicotinamide | cytoplasm | 3.2.2.5 | - | -
r0391: Nicotinate D-ribonucleotide:pyrophosphate phosphoribosyltransferase Nicotinate and nicotinamide metabolism EC:2.4.2.11 | nicotinate D-ribonucleotide(2-) + diphosphate(3-) ⇌ H+ + nicotinic acid + 5-O-phosphonato-alpha-D-ribofuranosyl diphosphate(5-) | cytoplasm | 2.4.2.11 | HGNC:30450 or HGNC:9755 | -
NP1: nucleotide phosphatase | H+ + nicotinic acid + alpha-D-ribose 1-phosphate(2-) → D-ribosylnicotinate + phosphate | cytoplasm | 3.4.2.1 | HGNC:7892 | -
NICRNS: Nicotinate D-ribonucleotide synthase (ATP) | ATP(4-) + D-ribosylnicotinate → ADP(3-) + H+ + nicotinate D-ribonucleotide(2-) | cytoplasm | 2.7.1.173 | - | -
NNATr: nicotinate-nucleotide adenylyltransferase | ATP(4-) + H+ + nicotinate D-ribonucleotide(2-) → deamido-NAD(+) + diphosphate(3-) | cytoplasm | 2.7.7.18 | HGNC:16789 or HGNC:17877 or HGNC:20989 | -
NADS2: NAD synthase (glutamine-hydrolysing) | ATP(4-) + deamido-NAD(+) + L-glutamine + H2O → AMP(2-) + L-glutamate(1-) + H+ + NAD(1-) + diphosphate(3-) | cytoplasm | 6.3.5.1 | HGNC:29832 | -
r0584: Deamino-NAD+ nucleotidohydrolase Nicotinate and nicotinamide metabolism EC:3.6.1.9 | deamido-NAD(+) + H2O ⇌ AMP(2-) + 2 H+ + nicotinate D-ribonucleotide(2-) | cytoplasm | 3.6.1.9 | - | -
NT5C: Nicotinate D-ribonucleotide phosphohydrolase | H2O + nicotinate D-ribonucleotide(2-) → D-ribosylnicotinate + phosphate | cytoplasm | 3.1.3.5 | HGNC:17144 or HGNC:17818 or HGNC:17820 or HGNC:8021 or HGNC:8022 | -
r0527: Nicotinamide-D-ribonucleotide amidohydrolase Nicotinate and nicotinamide metabolism EC:3.5.1.42 | H2O + NMN(-) ⇌ ammonium + nicotinate D-ribonucleotide(2-) | cytoplasm | 3.5.1.42 | - | -
NNDPR: Nicotinate-nucleotide diphosphorylase (carboxylating) | 2 H+ + 5-O-phosphonato-alpha-D-ribofuranosyl diphosphate(5-) + quinolinate(2-) → CO2 + nicotinate D-ribonucleotide(2-) + diphosphate(3-) | cytoplasm | 2.4.2.19 | HGNC:23287 | -
RNMK: ribosylnicotinamide kinase | ATP(4-) + N-ribosylnicotinamide → ADP(3-) + H+ + NMN(-) | cytoplasm | 2.7.1.22 | HGNC:26057 | -

Genes: HGNC:29831, HGNC:1667, HGNC:29832, HGNC:20989, HGNC:17877, HGNC:16789, HGNC:30092, HGNC:7861, HGNC:7892, HGNC:17144, HGNC:17818, HGNC:17820, HGNC:8021, HGNC:8022, HGNC:26057, HGNC:30450, HGNC:9755, HGNC:23287, HGNC:26404, HGNC:7863